Riboflavin metabolism - Synechococcus sp. PCC 6312
KEGG pathway syne00740
Organism: Synechococcus sp. PCC 6312 (Prokaryotes > Bacteria > Cyanobacteriota > Synechococcus)
Genes are placed on KEGG's reference pathway by orthology. The organism may not use every step.
Class: Metabolism > Metabolism of cofactors and vitamins

## Riboflavin biosynthesis, plants and bacteria, GTP => riboflavin/FMN/FAD (module M00125, partly present)
1. GTP => 2,5-Diamino-6-(5-phospho-D-ribosylamino)pyrimidin-4(3H)-one. GTP + 4 H2O <=> Formate + 2,5-Diamino-6-(5-phospho-D-ribosylamino)pyrimidin-4(3H)-one + 2 Orthophosphate (R00425, EC 3.5.4.25). Catalysed by 3,4-dihydroxy 2-butanone 4-phosphate synthase / GTP cyclohydrolase II: Syn6312_2181.
2. 2,5-Diamino-6-(5-phospho-D-ribosylamino)pyrimidin-4(3H)-one => 5-Amino-6-(5'-phosphoribosylamino)uracil. 2,5-Diamino-6-(5-phospho-D-ribosylamino)pyrimidin-4(3H)-one + H2O <=> 5-Amino-6-(5'-phosphoribosylamino)uracil + Ammonia (R03459, EC 3.5.4.26). Catalysed by diaminohydroxyphosphoribosylaminopyrimidine deaminase / 5-amino-6-(5-phosphoribosylamino)uracil reductase: Syn6312_0253.
3. 5-Amino-6-(5'-phosphoribosylamino)uracil => 5-Amino-6-(5'-phospho-D-ribitylamino)uracil. 5-Amino-6-(5'-phospho-D-ribitylamino)uracil + NADP+ <=> 5-Amino-6-(5'-phosphoribosylamino)uracil + NADPH + H+ (R03458, EC 1.1.1.193). Catalysed by diaminohydroxyphosphoribosylaminopyrimidine deaminase / 5-amino-6-(5-phosphoribosylamino)uracil reductase: Syn6312_0253.
4. 5-Amino-6-(5'-phospho-D-ribitylamino)uracil => 5-Amino-6-(1-D-ribitylamino)uracil. Reaction R07280. No gene is listed for this step.
5. New starting compound: D-Ribulose 5-phosphate => L-3,4-Dihydroxybutan-2-one 4-phosphate. D-Ribulose 5-phosphate <=> L-3,4-Dihydroxybutan-2-one 4-phosphate + Formate (R07281, EC 4.1.99.12). Catalysed by 3,4-dihydroxy 2-butanone 4-phosphate synthase / GTP cyclohydrolase II: Syn6312_2181.
6. 5-Amino-6-(1-D-ribitylamino)uracil + L-3,4-Dihydroxybutan-2-one 4-phosphate => 6,7-Dimethyl-8-(D-ribityl)lumazine. 5-Amino-6-(1-D-ribitylamino)uracil + L-3,4-Dihydroxybutan-2-one 4-phosphate <=> 6,7-Dimethyl-8-(D-ribityl)lumazine + 2 H2O + Orthophosphate (R04457, EC 2.5.1.78). Catalysed by 6,7-dimethyl-8-ribityllumazine synthase: Syn6312_0924.
7. 6,7-Dimethyl-8-(D-ribityl)lumazine => Riboflavin. 2 6,7-Dimethyl-8-(D-ribityl)lumazine <=> Riboflavin + 5-Amino-6-(1-D-ribitylamino)uracil (R00066, EC 2.5.1.9). Catalysed by riboflavin synthase: Syn6312_0211.
8. Riboflavin => FMN. ATP + Riboflavin <=> ADP + FMN (R00549, EC 2.7.1.26). Catalysed by riboflavin kinase / FMN adenylyltransferase: Syn6312_0482.
9. FMN => FAD. ATP + FMN <=> Diphosphate + FAD (R00161, EC 2.7.7.2). Catalysed by riboflavin kinase / FMN adenylyltransferase: Syn6312_0482.

## Further reactions
  Dimethylallyl phosphate + Reduced FMN => Prenylated FMNH2. Dimethylallyl phosphate + Reduced FMN <=> Prenylated FMNH2 + Orthophosphate (R11225, EC 2.5.1.129). Catalysed by flavin prenyltransferase: Syn6312_3750.
  Dimethylallyl diphosphate => Dimethylallyl phosphate. Dimethylallyl diphosphate + H2O <=> Dimethylallyl phosphate + Orthophosphate (R12896, EC 3.6.1.-). Catalysed by ADP-ribose diphosphatase: Syn6312_3104.

## Compounds on the reference map, across all species
FAD; GTP; FMN; D-Ribulose 5-phosphate; Dimethylallyl diphosphate; Riboflavin; Ribitol; Reduced riboflavin; 5-Amino-6-(5'-phosphoribosylamino)uracil; 2,5-Diamino-6-(5-phospho-D-ribosylamino)pyrimidin-4(3H)-one; FADH2; Prenol; Lumichrome; Reduced FMN; Dimethylbenzimidazole; 6,7-Dimethyl-8-(D-ribityl)lumazine; 5-Amino-6-(5'-phospho-D-ribitylamino)uracil; 5-Amino-6-(1-D-ribitylamino)uracil; 7-Hydroxy-6-methyl-8-ribityllumazine; L-3,4-Dihydroxybutan-2-one 4-phosphate; 2-Amino-5-formylamino-6-(5-phospho-D-ribosylamino)pyrimidin-4(3H)-one; 2,5-Diamino-6-(5-phospho-D-ribitylamino)pyrimidin-4(3H)-one; Dimethylallyl phosphate; Prenylated FMNH2

## Related pathways
  Pentose phosphate pathway; Pentose and glucuronate interconversions; Purine metabolism; Porphyrin metabolism; Terpenoid backbone biosynthesis
